272633.4 (emmamglass/ProbioticsAndWomensHealth): Selenocompound metabolism
Organism: Malacoplasma penetrans HF-2
3 reactions and 7 genes.
The model file names no subsystems; reactions are grouped by the subsystem or pathway that their identifiers have in BiGG, VMH, KEGG or MetaCyc, so a group may be only a fragment of its pathway.
Identifiers like pcay:FRD00_13355 are KEGG genes, often of other species, which seem to stand in for this genome's matching genes.

reaction | equation | compartment | EC | gene rule | PMID
ATP:selenate adenylyltransferase | Selenate + ATP ⇌ PPi + Adenylylselenate | cytosol | 2.7.7.4 | pcay:FRD00_13355 or pmob:HG718_01310 or fer:FNB15_04195 or sma:SAVERM_2314 | -
Hydrogen selenide:NADP+ oxidoreductase | Selenite + 3 NADPH + 4 H+ ⇌ Selenide + 3 H2O + 3 NADP | cytosol | 1.8.1.-, 1.8.1.9 | ptc:phytr_6510 or tfa:BW733_11380 or mpe:MYPE9330 | -
methaneselenol:NADP+ oxidoreductase | Methylselenic acid + 2 NADPH + 3 H+ ⇌ Methaneselenol + 2 H2O + 2 NADP | cytosol | 1.8.1.9 | ptc:phytr_6510 or tfa:BW733_11380 or mpe:MYPE9330 | -

Genes: pcay:FRD00_13355, pmob:HG718_01310, fer:FNB15_04195, sma:SAVERM_2314, ptc:phytr_6510, tfa:BW733_11380, mpe:MYPE9330